AGORA2 Streptococcus mutans TCI 85: Transport, extracellular
Organism: Streptococcus mutans TCI 85
141 reactions and 96 genes.

reaction | equation | compartment | EC | gene rule | PMID
4-aminobenzoic acid transport via proton symport | 4-Aminobenzoate [extracellular space] + H+ [extracellular space] → 4-Aminobenzoate [cytosol] + H+ [cytosol] | several | - | - | -
Acetaldehyde Reversible Transport | Acetaldehyde [extracellular space] ⇌ Acetaldehyde [cytosol] | several | - | - | -
N-acetylglucosamine transport via proton symport irreversible | N-acetyl-D-glucosamine [extracellular space] + H+ [extracellular space] → N-acetyl-D-glucosamine [cytosol] + H+ [cytosol] | several | - | - | -
N-Acetyl-D-glucosamine transport via PEP:Pyr PTS | N-acetyl-D-glucosamine [extracellular space] + Phosphoenolpyruvate [cytosol] → N-acetyl-D-glucosamine 6-phosphate(2-) [cytosol] + Pyruvate [cytosol] | several | 2.7.1.69 | unknown genes and K5G_RS0103060 | -
R acetoin diffusion | (R)-Acetoin [extracellular space] ⇌ (R)-Acetoin [cytosol] | several | - | - | -
acetate transporter | Acetate [extracellular space] ⇌ Acetate [cytosol] | several | - | - | -
adenine transport in via proton symport | Adenine [extracellular space] + H+ [extracellular space] → Adenine [cytosol] + H+ [cytosol] | several | - | - | -
L-alanyl-L-aspartate transport via ABC system | L-alanyl-L-aspartate [extracellular space] + ATP [cytosol] + H2O [cytosol] → ADP [cytosol] + L-alanyl-L-aspartate [cytosol] + H+ [cytosol] + phosphate [cytosol] | several | - | K5G_RS0101120 or K5G_RS0101110 or K5G_RS0101115 or K5G_RS0101100 | -
L-alanyl-L-glutamine transport via ABC system | L-alanyl-L-glutamine [extracellular space] + ATP [cytosol] + H2O [cytosol] → ADP [cytosol] + L-alanyl-L-glutamine [cytosol] + H+ [cytosol] + phosphate [cytosol] | several | - | K5G_RS0101120 or K5G_RS0101110 or K5G_RS0101115 or K5G_RS0101100 | -
L-alanyl-L-glutamate transport via ABC system | L-alanyl-L-glutamate [extracellular space] + ATP [cytosol] + H2O [cytosol] → ADP [cytosol] + L-alanyl-L-glutamate [cytosol] + H+ [cytosol] + phosphate [cytosol] | several | - | K5G_RS0101120 or K5G_RS0101110 or K5G_RS0101115 or K5G_RS0101100 | -
L-alanylglycine transport via ABC system | L-alanylglycine [extracellular space] + ATP [cytosol] + H2O [cytosol] → ADP [cytosol] + L-alanylglycine [cytosol] + H+ [cytosol] + phosphate [cytosol] | several | - | K5G_RS0101120 or K5G_RS0101110 or K5G_RS0101115 or K5G_RS0101100 | -
L-alanyl-L-histidine transport via ABC system | L-alanyl-L-histidine [extracellular space] + ATP [cytosol] + H2O [cytosol] → ADP [cytosol] + L-alanyl-L-histidine [cytosol] + H+ [cytosol] + phosphate [cytosol] | several | - | K5G_RS0101120 or K5G_RS0101110 or K5G_RS0101115 or K5G_RS0101100 | -
L-alanyl-L-leucine transport via ABC system | L-alanyl-L-leucine [extracellular space] + ATP [cytosol] + H2O [cytosol] → ADP [cytosol] + L-alanyl-L-leucine [cytosol] + H+ [cytosol] + phosphate [cytosol] | several | - | K5G_RS0101120 or K5G_RS0101110 or K5G_RS0101115 or K5G_RS0101100 | -
L-alanyl-L-threonine transport via ABC system | L-alanyl-L-threonine [extracellular space] + ATP [cytosol] + H2O [cytosol] → ADP [cytosol] + L-alanyl-L-threonine [cytosol] + H+ [cytosol] + phosphate [cytosol] | several | - | K5G_RS0101120 or K5G_RS0101110 or K5G_RS0101115 or K5G_RS0101100 | -
L-Alanine Reversible Transport via Proton Symport | L-alanine [extracellular space] + H+ [extracellular space] ⇌ L-alanine [cytosol] + H+ [cytosol] | several | - | - | -
arbutin transport via PEP:Pyr PTS | Arbutin [extracellular space] + Phosphoenolpyruvate [cytosol] → Arbutin 6-phosphate [cytosol] + Pyruvate [cytosol] | several | - | K5G_RS0104380 and unknown gene and K5G_RS0104380 and K5G_RS0104380 and K5G_RS0103060 | -
L-arabinose transport via ABC system | L-arabinose [extracellular space] + ATP [cytosol] + H2O [cytosol] → ADP [cytosol] + L-arabinose [cytosol] + H+ [cytosol] + phosphate [cytosol] | several | 3.6.3.17 | (K5G_RS0103965 and K5G_RS0103970 and K5G_RS0103975) or (K5G_RS0107125 or K5G_RS0103985) | -
L-arganine reversible transport via proton symport | L-arginine [extracellular space] + H+ [extracellular space] ⇌ L-arginine [cytosol] + H+ [cytosol] | several | - | - | -
arsenobetaine transport in via ABC system | Arsenobetaine [extracellular space] + ATP [cytosol] + H2O [cytosol] → ADP [cytosol] + Arsenobetaine [cytosol] + H+ [cytosol] + phosphate [cytosol] | several | - | K5G_RS0104805 and K5G_RS0104810 and K5G_RS0104805 | -
L-aspartate reversible transport via proton symport | L-aspartate [extracellular space] + H+ [extracellular space] ⇌ L-aspartate [cytosol] + H+ [cytosol] | several | - | - | -
Biotin transport via ABC system | ATP [cytosol] + Biotin [extracellular space] + H2O [cytosol] → ADP [cytosol] + Biotin [cytosol] + H+ [cytosol] + phosphate [cytosol] | several | - | K5G_RS0108205 | -
butanesulfonate transport via ABC system | ATP [cytosol] + butanesulfonate [extracellular space] + H2O [cytosol] → ADP [cytosol] + butanesulfonate [cytosol] + H+ [cytosol] + phosphate [cytosol] | several | - | K5G_RS0102945 and unknown genes | -
Benzamide transport via proton symport | Benzamide [extracellular space] + H+ [extracellular space] ⇌ Benzamide [cytosol] + H+ [cytosol] | several | - | - | -
beta-glucuronidase reaction product export Benzoate | benzoate [cytosol] → benzoate [extracellular space] | several | - | - | -
Calcium transport via proton antiport, irreversible | calcium(2+) [extracellular space] + H+ [cytosol] → calcium(2+) [cytosol] + H+ [extracellular space] | several | - | - | -
cadmium transport out via ABC system | ATP [cytosol] + Cadmium [cytosol] + H2O [cytosol] → ADP [cytosol] + Cadmium [extracellular space] + H+ [cytosol] + phosphate [cytosol] | several | 3.6.3.3, 3.6.3.46 | K5G_RS0109260 | -
cellobiose transport via PEPPyr PTS | cellobiose [extracellular space] + Phosphoenolpyruvate [cytosol] → 6-Phospho-beta-D-glucosyl-(1,4)-D-glucose [cytosol] + Pyruvate [cytosol] | several | - | (K5G_RS0107225 and K5G_RS0107235) or K5G_RS0107245 | -
L-cysteinylglycine transport via ABC system | ATP [cytosol] + L-cysteinylglycine [extracellular space] + H2O [cytosol] → ADP [cytosol] + L-cysteinylglycine [cytosol] + H+ [cytosol] + phosphate [cytosol] | several | - | K5G_RS0101120 or K5G_RS0101110 or K5G_RS0101115 or K5G_RS0101100 | -
choline transport via ABC system | ATP [cytosol] + Choline [extracellular space] + H2O [cytosol] → ADP [cytosol] + Choline [cytosol] + H+ [cytosol] + phosphate [cytosol] | several | - | K5G_RS0109540 and K5G_RS0109555 and K5G_RS0109550 and K5G_RS0109545 | -
Choline ABC transport | ATP [cytosol] + Choline sulfate [extracellular space] + H2O [cytosol] → ADP [cytosol] + Choline sulfate [cytosol] + H+ [cytosol] + phosphate [cytosol] | several | - | K5G_RS0109540 and K5G_RS0109555 and K5G_RS0109550 and K5G_RS0109545 | -
citrate transport in via proton symport | Citrate [extracellular space] + H+ [extracellular space] → Citrate [cytosol] + H+ [cytosol] | several | - | WP_002272029.1 | -
CO2 Transporter via Diffusion | CO2 [extracellular space] ⇌ CO2 [cytosol] | several | - | - | -
cobalt transport in/out via permease (no H+) | Co2+ [cytosol] ⇌ Co2+ [extracellular space] | several | - | K5G_RS0108335 | -
L-carnitine transport via ABC system | ATP [cytosol] + L-Carnitine [extracellular space] + H2O [cytosol] → ADP [cytosol] + L-Carnitine [cytosol] + H+ [cytosol] + phosphate [cytosol] | several | - | K5G_RS0109540 and K5G_RS0109555 and K5G_RS0109550 and K5G_RS0109545 | -
Crotono-betaine ABC transport | ATP [cytosol] + crotonobetaine [extracellular space] + H2O [cytosol] → ADP [cytosol] + crotonobetaine [cytosol] + H+ [cytosol] + phosphate [cytosol] | several | - | K5G_RS0104810 and K5G_RS0104805 and K5G_RS0104805 | -
L-cysteine transport via ABC system | ATP [cytosol] + L-cysteine [extracellular space] + H2O [cytosol] → ADP [cytosol] + L-cysteine [cytosol] + H+ [cytosol] + phosphate [cytosol] | several | 3.6.3.21 | K5G_RS0108715 or K5G_RS0102050 | -
diacetyl transport out via proton antiport | Diacetyl [cytosol] + H+ [extracellular space] → Diacetyl [extracellular space] + H+ [cytosol] | several | - | - | -
M-diaminopimelic acid ABC transport | meso-2,6-Diaminoheptanedioate [extracellular space] + ATP [cytosol] + H2O [cytosol] → meso-2,6-Diaminoheptanedioate [cytosol] + ADP [cytosol] + H+ [cytosol] + phosphate [cytosol] | several | - | - | -
Gemcitabine (2,2-difluorodeoxycytidine) Purine nucleoside ABC transporter | ATP [cytosol] + Gemcitabine [extracellular space] + H2O [cytosol] → ADP [cytosol] + Gemcitabine [cytosol] + H+ [cytosol] + phosphate [cytosol] | several | - | 1074107.3.968_25.peg or 1074107.3.969_24.peg or 1074107.3.970_23.peg or 1074107.3.971_22.peg | -
2,2-Difluorodeoxyuridine export | 2,2-Difluorodeoxyuridine [cytosol] → 2,2-Difluorodeoxyuridine [extracellular space] | several | - | 1074107.3.968_25.peg or 1074107.3.969_24.peg or 1074107.3.970_23.peg or 1074107.3.971_22.peg | -
ethanesulfonate transport via ABC system | ATP [cytosol] + ethanesulfonate [extracellular space] + H2O [cytosol] → ADP [cytosol] + ethanesulfonate [cytosol] + H+ [cytosol] + phosphate [cytosol] | several | - | K5G_RS0102945 and unknown genes | -
ethanol reversible transport via proton symport | Ethanol [extracellular space] + H+ [extracellular space] ⇌ Ethanol [cytosol] + H+ [cytosol] | several | - | - | -
iron (II) transport via ABC system | ATP [cytosol] + Fe2+ [extracellular space] + H2O [cytosol] → ADP [cytosol] + Fe2+ [cytosol] + H+ [cytosol] + phosphate [cytosol] | several | - | WP_002263563.1 or K5G_RS0102575 | -
iron (III) transport via ABC system | ATP [cytosol] + Fe3+ [extracellular space] + H2O [cytosol] → ADP [cytosol] + Fe3+ [cytosol] + H+ [cytosol] + phosphate [cytosol] | several | 3.6.3.30 | - | -
Ferrichrome transport via ABC module | ATP [cytosol] + Ferrichrome [extracellular space] + H2O [cytosol] → ADP [cytosol] + Ferrichrome [cytosol] + H+ [cytosol] + phosphate [cytosol] | several | - | unknown genes and K5G_RS0104460 and unknown gene | -
iron (III) dicitrate transport via ABC system | ATP [cytosol] + 2 Citrate [extracellular space] + Fe3+ [extracellular space] + H2O [cytosol] → ADP [cytosol] + 2 Citrate [cytosol] + Fe3+ [cytosol] + H+ [cytosol] + phosphate [cytosol] | several | - | K5G_RS0104455 | -
Folate transport via ECF transporter | ATP [cytosol] + Folate [extracellular space] + H2O [cytosol] → ADP [cytosol] + Folate [cytosol] + H+ [cytosol] + phosphate [cytosol] | several | - | - | -
formate transport via diffusion | Formate [extracellular space] ⇌ Formate [cytosol] | several | - | - | -
D-fructose transport via PEP:Pyr PTS | D-Fructose [extracellular space] + Phosphoenolpyruvate [cytosol] → D-Fructose 1-phosphate [cytosol] + Pyruvate [cytosol] | several | - | K5G_RS0103060 and unknown gene and K5G_RS0103935 and K5G_RS0103935 and K5G_RS0103935 | -
Transport of D-Fructose via Uniport | D-Fructose [extracellular space] ⇌ D-Fructose [cytosol] | several | - | - | -
Galactitol transport via PEP:Pyr PTS | galactitol [extracellular space] + Phosphoenolpyruvate [cytosol] → Galactitol 1-phosphate [cytosol] + Pyruvate [cytosol] | several | - | unknown genes and K5G_RS0103060 and unknown gene | -
D-galactose transport via ABC system | ATP [cytosol] + D-Galactose [extracellular space] + H2O [cytosol] → ADP [cytosol] + D-Galactose [cytosol] + H+ [cytosol] + phosphate [cytosol] | several | 3.6.3.17 | - | -
D-glucosamine transport via PEP:Pyr PTS | D-Glucosamine [extracellular space] + Phosphoenolpyruvate [cytosol] → D-Glucosamine 6-phosphate [cytosol] + Pyruvate [cytosol] | several | - | unknown gene and K5G_RS0103060 | -
gbbtn[c] ABC transport | ATP [cytosol] + gamma-butyrobetaine [extracellular space] + H2O [cytosol] → ADP [cytosol] + gamma-butyrobetaine [cytosol] + H+ [cytosol] + phosphate [cytosol] | several | - | K5G_RS0104805 and K5G_RS0104810 and K5G_RS0104805 | -
D-glucose transport via ABC system | ATP [cytosol] + D-glucose [extracellular space] + H2O [cytosol] → ADP [cytosol] + D-glucose [cytosol] + H+ [cytosol] + phosphate [cytosol] | several | 3.6.3.17 | (K5G_RS0103975 and K5G_RS0103965 and K5G_RS0103970) or (K5G_RS0107125 or K5G_RS0103985) | -
D-glucose transport via PEP:Pyr PTS | D-glucose [extracellular space] + Phosphoenolpyruvate [cytosol] → D-Glucose 6-phosphate [cytosol] + Pyruvate [cytosol] | several | - | unknown genes and K5G_RS0103060 and unknown genes or (K5G_RS0109215 and K5G_RS0109215) | -
L-glutamine transport via ABC system | ATP [cytosol] + L-glutamine [extracellular space] + H2O [cytosol] → ADP [cytosol] + L-glutamine [cytosol] + H+ [cytosol] + phosphate [cytosol] | several | 3.6.3.21 | K5G_RS0103625 and (K5G_RS0104185 or K5G_RS0104180 or K5G_RS0103625) and (K5G_RS0102565 or K5G_RS0103620) | -
L-glutamate transport via proton symport, reversible | L-glutamate [extracellular space] + H+ [extracellular space] ⇌ L-glutamate [cytosol] + H+ [cytosol] | several | - | - | -
Glycyl-L-asparagine transport via ABC system | ATP [cytosol] + Glycyl-L-asparagine [extracellular space] + H2O [cytosol] → ADP [cytosol] + Glycyl-L-asparagine [cytosol] + H+ [cytosol] + phosphate [cytosol] | several | - | K5G_RS0101120 or K5G_RS0101110 or K5G_RS0101115 or K5G_RS0101100 | -
Glycyl-L-aspartate transport via ABC system | ATP [cytosol] + Glycyl-L-aspartate [extracellular space] + H2O [cytosol] → ADP [cytosol] + Glycyl-L-aspartate [cytosol] + H+ [cytosol] + phosphate [cytosol] | several | - | K5G_RS0101120 or K5G_RS0101110 or K5G_RS0101115 or K5G_RS0101100 | -
Glycine betaine transport via ABC system | ATP [cytosol] + glycine betaine [extracellular space] + H2O [cytosol] → ADP [cytosol] + glycine betaine [cytosol] + H+ [cytosol] + phosphate [cytosol] | several | - | (K5G_RS0104805 and K5G_RS0104805 and K5G_RS0104810) or K5G_RS0104975 or K5G_RS0104970 or K5G_RS0104810 | -
Gly-Cys ABC transporter | ATP [cytosol] + Gly-Cys [extracellular space] + H2O [cytosol] → ADP [cytosol] + Gly-Cys [cytosol] + H+ [cytosol] + phosphate [cytosol] | several | - | K5G_RS0101120 or K5G_RS0101110 or K5G_RS0101115 or K5G_RS0101100 | -
Glycyl-L-glutamine transport via ABC system | ATP [cytosol] + Glycyl-L-glutamine [extracellular space] + H2O [cytosol] → ADP [cytosol] + Glycyl-L-glutamine [cytosol] + H+ [cytosol] + phosphate [cytosol] | several | - | K5G_RS0101120 or K5G_RS0101110 or K5G_RS0101115 or K5G_RS0101100 | -
Glycyl-L-glutamate transport via ABC system | ATP [cytosol] + Glycyl-L-glutamate [extracellular space] + H2O [cytosol] → ADP [cytosol] + Glycyl-L-glutamate [cytosol] + H+ [cytosol] + phosphate [cytosol] | several | - | K5G_RS0101120 or K5G_RS0101110 or K5G_RS0101115 or K5G_RS0101100 | -
Transport of Glycylleucine by the Apical Pept1 Amino Acid Transporters | Glycylleucine [extracellular space] + H+ [extracellular space] → Glycylleucine [cytosol] + H+ [cytosol] | several | - | K5G_RS0101120 or K5G_RS0101110 or K5G_RS0101115 or K5G_RS0101100 | -
Glycyl-L-methionine transport via ABC system | ATP [cytosol] + Glycyl-L-methionine [extracellular space] + H2O [cytosol] → ADP [cytosol] + Glycyl-L-methionine [cytosol] + H+ [cytosol] + phosphate [cytosol] | several | - | K5G_RS0101120 or K5G_RS0101110 or K5G_RS0101115 or K5G_RS0101100 | -
Glycyl-L-phenylalanine transport via ABC system | ATP [cytosol] + Glycylphenylalanine [extracellular space] + H2O [cytosol] → ADP [cytosol] + Glycylphenylalanine [cytosol] + H+ [cytosol] + phosphate [cytosol] | several | - | K5G_RS0101120 or K5G_RS0101110 or K5G_RS0101115 or K5G_RS0101100 | -
Glycyl-L-proline transport via ABC system | ATP [cytosol] + Glycylproline [extracellular space] + H2O [cytosol] → ADP [cytosol] + Glycylproline [cytosol] + H+ [cytosol] + phosphate [cytosol] | several | - | K5G_RS0101120 or K5G_RS0101110 or K5G_RS0101115 or K5G_RS0101100 | -
Glycyl-L-tyrosine transport via ABC system | ATP [cytosol] + Glycyl-L-tyrosine [extracellular space] + H2O [cytosol] → ADP [cytosol] + Glycyl-L-tyrosine [cytosol] + H+ [cytosol] + phosphate [cytosol] | several | - | K5G_RS0101120 or K5G_RS0101110 or K5G_RS0101115 or K5G_RS0101100 | -
guanine transport in via proton symport | Guanine [extracellular space] + H+ [extracellular space] → Guanine [cytosol] + H+ [cytosol] | several | - | - | -
H2O Transport via Diffusion | H2O [extracellular space] ⇌ H2O [cytosol] | several | - | - | -
Heme transport via ABC system | ATP [cytosol] + H2O [cytosol] + Protoheme [extracellular space] → ADP [cytosol] + H+ [cytosol] + Protoheme [cytosol] + phosphate [cytosol] | several | 3.6.3.41 | - | -
hexanesulfonate transport via ABC system | ATP [cytosol] + H2O [cytosol] + hexanesulfonate [extracellular space] → ADP [cytosol] + H+ [cytosol] + hexanesulfonate [cytosol] + phosphate [cytosol] | several | - | K5G_RS0102945 and unknown genes | -
Mercury (Hg+2) ABC transporter | ATP [cytosol] + H2O [cytosol] + Hg2+ [cytosol] → ADP [cytosol] + H+ [cytosol] + Hg2+ [extracellular space] + phosphate [cytosol] | several | - | K5G_RS0109260 | -
L-histidine reversible transport via proton symport | H+ [extracellular space] + L-histidine [extracellular space] ⇌ H+ [cytosol] + L-histidine [cytosol] | several | - | - | -
L-isoleucine transport via ABC system | ATP [cytosol] + H2O [cytosol] + L-isoleucine [extracellular space] → ADP [cytosol] + H+ [cytosol] + L-isoleucine [cytosol] + phosphate [cytosol] | several | - | K5G_RS0107560 or K5G_RS0107570 or K5G_RS0107565 or K5G_RS0107575 | -
Inulin import through ABC transport system | ATP [cytosol] + H2O [cytosol] + Chicory inulin [extracellular space] → ADP [cytosol] + H+ [cytosol] + Chicory inulin [cytosol] + phosphate [cytosol] | several | - | - | -
isethionate transport via ABC system | ATP [cytosol] + H2O [cytosol] + Isethionic acid [extracellular space] → ADP [cytosol] + H+ [cytosol] + Isethionic acid [cytosol] + phosphate [cytosol] | several | - | K5G_RS0102945 and unknown genes | -
Lactose transport via PEP:Pyr PTS | Lactose [extracellular space] + Phosphoenolpyruvate [cytosol] → Lactose 6-phosphate [cytosol] + Pyruvate [cytosol] | several | 2.8.3.1 | K5G_RS0106765 or K5G_RS0106770 or K5G_RS0106765 | -
L-cysteate transport via ABC system | L-cysteate(1-) [extracellular space] + ATP [cytosol] + H2O [cytosol] → L-cysteate(1-) [cytosol] + ADP [cytosol] + H+ [cytosol] + phosphate [cytosol] | several | - | K5G_RS0102945 and unknown genes | -
L-leucine transport via ABC system | ATP [cytosol] + H2O [cytosol] + L-leucine [extracellular space] → ADP [cytosol] + H+ [cytosol] + L-leucine [cytosol] + phosphate [cytosol] | several | - | K5G_RS0107560 or K5G_RS0107570 or K5G_RS0107565 or K5G_RS0107575 or K5G_RS0107580 | -
L-lysine reversible transport via proton symport | H+ [extracellular space] + L-lysine [extracellular space] ⇌ H+ [cytosol] + L-lysine [cytosol] | several | - | - | -
L-Lactate Reversible Transport via Proton Symport | H+ [extracellular space] + L-lactate [extracellular space] ⇌ H+ [cytosol] + L-lactate [cytosol] | several | - | - | -
maltohexaose transport via ABC system | ATP [cytosol] + H2O [cytosol] + Maltohexaose [extracellular space] → ADP [cytosol] + H+ [cytosol] + Maltohexaose [cytosol] + phosphate [cytosol] | several | - | K5G_RS0107115 or K5G_RS0107120 or K5G_RS0107110 | -
Maltotriose transport via ABC system | ATP [cytosol] + H2O [cytosol] + maltotriose [extracellular space] → ADP [cytosol] + H+ [cytosol] + maltotriose [cytosol] + phosphate [cytosol] | several | 3.6.3 | K5G_RS0107120 and K5G_RS0107110 and K5G_RS0107115 and unknown gene | -
maltose transport via ABC system | ATP [cytosol] + H2O [cytosol] + Maltose [extracellular space] → ADP [cytosol] + H+ [cytosol] + Maltose [cytosol] + phosphate [cytosol] | several | 3.6.3.19 | (K5G_RS0103975 and K5G_RS0103970 and K5G_RS0103965) or (K5G_RS0103985 or K5G_RS0107125) or (K5G_RS0107120 and K5G_RS0107110 and K5G_RS0107115) | -
maltose transport via PEP:Pyr PTS | Maltose [extracellular space] + Phosphoenolpyruvate [cytosol] → Maltose 6-phosphate [cytosol] + Pyruvate [cytosol] | several | - | unknown gene and K5G_RS0109215 and K5G_RS0103060 and K5G_RS0109215 | -
mannotriose transport via ABC transporter | ATP [cytosol] + H2O [cytosol] + mannotriose (beta-1,4) [extracellular space] → ADP [cytosol] + H+ [cytosol] + mannotriose (beta-1,4) [cytosol] + phosphate [cytosol] | several | - | - | -
mannose transport via ABC transporter | ATP [cytosol] + H2O [cytosol] + D-Mannose [extracellular space] → ADP [cytosol] + H+ [cytosol] + D-Mannose [cytosol] + phosphate [cytosol] | several | - | - | -
D-mannose transport via PEP:Pyr PTS | D-Mannose [extracellular space] + Phosphoenolpyruvate [cytosol] → D-Mannose 6-phosphate [cytosol] + Pyruvate [cytosol] | several | - | K5G_RS0108445 or (unknown gene and (K5G_RS0108435 or K5G_RS0100495) and K5G_RS0103060 and K5G_RS0108435 and K5G_RS0108440) | -
melibiose transport via ABC system (import) | ATP [cytosol] + H2O [cytosol] + Melibiose [extracellular space] → ADP [cytosol] + H+ [cytosol] + Melibiose [cytosol] + phosphate [cytosol] | several | - | - | -
L-methionyl-L-alanine transport via ABC system | ATP [cytosol] + H2O [cytosol] + L-methionyl-L-alanine [extracellular space] → ADP [cytosol] + H+ [cytosol] + L-methionyl-L-alanine [cytosol] + phosphate [cytosol] | several | - | K5G_RS0101120 or K5G_RS0101110 or K5G_RS0101115 or K5G_RS0101100 | -
D-methionine transport via ABC system | ATP [cytosol] + H2O [cytosol] + D-Methionine [extracellular space] → ADP [cytosol] + H+ [cytosol] + D-Methionine [cytosol] + phosphate [cytosol] | several | - | unknown gene and K5G_RS0108710 and K5G_RS0108695 | -
L-methionine S-oxide transport via ABC system | ATP [cytosol] + H2O [cytosol] + L-Methionine Sulfoxide [extracellular space] → ADP [cytosol] + H+ [cytosol] + L-Methionine Sulfoxide [cytosol] + phosphate [cytosol] | several | - | unknown gene and K5G_RS0108710 and K5G_RS0108695 | -
L-methionine R-oxide transport via ABC system | ATP [cytosol] + H2O [cytosol] + L-methionine-R-sulfoxide [extracellular space] → ADP [cytosol] + H+ [cytosol] + L-methionine-R-sulfoxide [cytosol] + phosphate [cytosol] | several | - | K5G_RS0108710 and unknown gene and K5G_RS0108695 | -
L-methionine transport via ABC system | ATP [cytosol] + H2O [cytosol] + L-methionine [extracellular space] → ADP [cytosol] + H+ [cytosol] + L-methionine [cytosol] + phosphate [cytosol] | several | - | K5G_RS0108695 and unknown gene and K5G_RS0108710 | -
Menaquinone secretion (menaquinone 7) | Menaquinone 7 [extracellular space] → Menaquinone 7 [cytosol] | several | - | - | -
mannitol transport via PEP:Pyr PTS | D-Mannitol [extracellular space] + Phosphoenolpyruvate [cytosol] → D-Mannitol 1-phosphate [cytosol] + Pyruvate [cytosol] | several | - | K5G_RS0103060 and K5G_RS0105370 and unknown gene and K5G_RS0105370 and K5G_RS0105360 | -
manganese transport via ABC system | ATP [cytosol] + H2O [cytosol] + Mn2+ [extracellular space] → ADP [cytosol] + H+ [cytosol] + Mn2+ [cytosol] + phosphate [cytosol] | several | 3.6.3.35 | unknown gene and K5G_RS0100865 and K5G_RS0100870 and K5G_RS0100860 | -
manganese transport in via proton symport | H+ [extracellular space] + Mn2+ [extracellular space] → H+ [cytosol] + Mn2+ [cytosol] | several | - | K5G_RS0103460 | -
MOPS transport via ABC system | ATP [cytosol] + H2O [cytosol] + 3-(n-Morpholino)Propanesulfonic Acid [extracellular space] → ADP [cytosol] + H+ [cytosol] + 3-(n-Morpholino)Propanesulfonic Acid [cytosol] + phosphate [cytosol] | several | - | unknown genes and K5G_RS0102945 | -
methanesulfonate transport via ABC system (periplasm) | ATP [cytosol] + H2O [cytosol] + methanesulfonate [extracellular space] → ADP [cytosol] + H+ [cytosol] + methanesulfonate [cytosol] + phosphate [cytosol] | several | - | unknown genes and K5G_RS0102945 | -
Nicotinamide transport by proton symport reversible | H+ [cytosol] + Nicotinamide [cytosol] ⇌ H+ [extracellular space] + Nicotinamide [extracellular space] | several | - | - | -
Transport of Ammonium ion | Ammonium [extracellular space] ⇌ Ammonium [cytosol] | several | 3.2.1.18 | - | -
NMN permease | NMN [extracellular space] → NMN [cytosol] | several | - | K5G_RS0104235 | -
O2 transport in via diffusion | O2 [extracellular space] → O2 [cytosol] | several | - | - | -
Lead (Pb+2) ABC transporter | ATP [cytosol] + H2O [cytosol] + Lead [cytosol] → ADP [cytosol] + H+ [cytosol] + Lead [extracellular space] + phosphate [cytosol] | several | - | K5G_RS0109260 | -
L-phenylalanine reversible transport via proton symport | H+ [extracellular space] + L-phenylalanine [extracellular space] ⇌ H+ [cytosol] + L-phenylalanine [cytosol] | several | - | - | -
phosphate transport via ABC system | ATP [cytosol] + H2O [cytosol] + phosphate [extracellular space] → ADP [cytosol] + H+ [cytosol] + 2 phosphate [cytosol] | several | 3.6.3.27 | K5G_RS0105160 and K5G_RS0105155 and K5G_RS0105150 and (K5G_RS0105145 or K5G_RS0105140) | -
Pantothenate transport via ECF transporter | ATP [cytosol] + H2O [cytosol] + (R)-Pantothenate [extracellular space] → ADP [cytosol] + H+ [cytosol] + phosphate [cytosol] + (R)-Pantothenate [cytosol] | several | - | - | -
L-proline transport via ABC system | ATP [cytosol] + H2O [cytosol] + L-proline [extracellular space] → ADP [cytosol] + H+ [cytosol] + phosphate [cytosol] + L-proline [cytosol] | several | - | K5G_RS0104975 or K5G_RS0104970 | -
Putrescine-ABC transport | ATP [cytosol] + H2O [cytosol] + Putrescine [extracellular space] → ADP [cytosol] + H+ [cytosol] + phosphate [cytosol] + Putrescine [cytosol] | several | 3.6.3.31 | K5G_RS0104365 and K5G_RS0104355 and K5G_RS0104360 and K5G_RS0104370 and unknown genes | -
Pyridoxamine transport via ECF transporter | ATP [cytosol] + H2O [cytosol] + Pyridoxamine [extracellular space] → ADP [cytosol] + H+ [cytosol] + phosphate [cytosol] + Pyridoxamine [cytosol] | several | - | - | -
raffinose transport via ABC system (import) | ATP [cytosol] + H2O [cytosol] + Raffinose [extracellular space] → ADP [cytosol] + H+ [cytosol] + phosphate [cytosol] + Raffinose [cytosol] | several | - | - | -
riboflavin transport in via proton symport reversible | H+ [extracellular space] + Riboflavin [extracellular space] ⇌ H+ [cytosol] + Riboflavin [cytosol] | several | - | K5G_RS0107730 | -
salicin transport via PEP:Pyr PTS | Phosphoenolpyruvate [cytosol] + Salicin [extracellular space] → Pyruvate [cytosol] + Salicin 6-phosphate [cytosol] | several | - | K5G_RS0104380 and unknown gene and K5G_RS0104380 and K5G_RS0104380 and K5G_RS0103060 | -
D sorbitol transport via PEPPyr PTS | Phosphoenolpyruvate [cytosol] + D-glucitol [extracellular space] → Pyruvate [cytosol] + D-Sorbitol 6-phosphate [cytosol] | several | - | K5G_RS0103060 and K5G_RS0101360 and unknown gene and K5G_RS0101365 and K5G_RS0101355 | -
D sorbitol transport in via proton symport | H+ [extracellular space] + D-glucitol [extracellular space] ⇌ H+ [cytosol] + D-glucitol [cytosol] | several | - | - | -
L-serine reversible transport via proton symport | H+ [extracellular space] + L-serine [extracellular space] ⇌ H+ [cytosol] + L-serine [cytosol] | several | - | - | -
sulfate transport in via proton symport | H+ [extracellular space] + sulfate [extracellular space] ⇌ H+ [cytosol] + sulfate [cytosol] | several | - | - | -
spermidine transport via ABC system | ATP [cytosol] + H2O [cytosol] + Spermidine [extracellular space] → ADP [cytosol] + H+ [cytosol] + phosphate [cytosol] + Spermidine [cytosol] | several | 3.6.3.31 | unknown gene and K5G_RS0104355 and K5G_RS0104365 and unknown genes and K5G_RS0104370 and K5G_RS0104360 | -
stachyose transport via ABC system (import) | ATP [cytosol] + H2O [cytosol] + Stachyose [extracellular space] → ADP [cytosol] + H+ [cytosol] + phosphate [cytosol] + Stachyose [cytosol] | several | - | - | -
Succinate transport via diffusion | Succinate [cytosol] ⇌ Succinate [extracellular space] | several | - | - | -
sucrose transport via PEP:Pyr PTS | Phosphoenolpyruvate [cytosol] + Sucrose [extracellular space] → Pyruvate [cytosol] + Sucrose 6-phosphate [cytosol] | several | 2.7.1.69 | K5G_RS0108280 and unknown gene and K5G_RS0108280 and K5G_RS0103060 | -
sulfoacetate transport via ABC system | ATP [cytosol] + H2O [cytosol] + sulfoacetate [extracellular space] → ADP [cytosol] + H+ [cytosol] + phosphate [cytosol] + sulfoacetate [cytosol] | several | - | K5G_RS0102945 and unknown genes | -
taurine transport via ABC system | ATP [cytosol] + H2O [cytosol] + Taurine [extracellular space] → ADP [cytosol] + H+ [cytosol] + phosphate [cytosol] + Taurine [cytosol] | several | 3.6.3.36 | K5G_RS0102945 and unknown genes | -
Thiamine Transport in via Proton Antiport | H+ [cytosol] + Thiamin [extracellular space] ⇌ H+ [extracellular space] + Thiamin [cytosol] | several | - | - | -
L-threonine reversible transport via proton symport | H+ [extracellular space] + L-threonine [extracellular space] ⇌ H+ [cytosol] + L-threonine [cytosol] | several | - | - | -
trehalose transport via PEP:Pyr PTS | Phosphoenolpyruvate [cytosol] + Trehalose [extracellular space] → Pyruvate [cytosol] + alpha,alpha-Trehalose 6-phosphate [cytosol] | several | 2.7.1.69 | K5G_RS0109180 and unknown gene and K5G_RS0109180 and K5G_RS0103060 | -
L-tryptophan reversible transport via proton symport | H+ [extracellular space] + L-tryptophan [extracellular space] ⇌ H+ [cytosol] + L-tryptophan [cytosol] | several | - | - | -
uracil transport in via proton symport reversible | H+ [extracellular space] + uracil [extracellular space] ⇌ H+ [cytosol] + uracil [cytosol] | several | - | K5G_RS0103865 | -
L-valine transport via ABC system | ATP [cytosol] + H2O [cytosol] + L-valine [extracellular space] → ADP [cytosol] + H+ [cytosol] + phosphate [cytosol] + L-valine [cytosol] | several | - | K5G_RS0107560 or K5G_RS0107570 or K5G_RS0107565 or K5G_RS0107575 | -
D-xylitol transport via ABC system | ATP [cytosol] + H2O [cytosol] + xylitol [extracellular space] → ADP [cytosol] + H+ [cytosol] + phosphate [cytosol] + xylitol [cytosol] | several | - | - | -
zinc transport via ABC system | ATP [cytosol] + H2O [cytosol] + Zinc [extracellular space] → ADP [cytosol] + H+ [cytosol] + phosphate [cytosol] + Zinc [cytosol] | several | 3.6.3.5 | unknown gene and K5G_RS0108950 and (K5G_RS0101935 or K5G_RS0108955) | -
Major Facilitator(MFS) TCDB:2.A.1.14.6 | Chloride [extracellular space] ⇌ Chloride [cytosol] | several | - | K5G_RS0105865 or K5G_RS0105870 | -
Copper transport via ABC system | ATP [cytosol] + Cu2+ [extracellular space] + H2O [cytosol] → ADP [cytosol] + Cu2+ [cytosol] + H+ [cytosol] + phosphate [cytosol] | several | 3.6.3.4 | WP_002263707.1 or K5G_RS0101915 or K5G_RS0109260 | -
Copper export via ATPase | ATP [cytosol] + Cu2+ [cytosol] + H2O [cytosol] → ADP [cytosol] + Cu2+ [extracellular space] + H+ [cytosol] + phosphate [cytosol] | several | 3.6.3, 3.6.3.4 | K5G_RS0101915 or WP_002263707.1 or K5G_RS0109260 | -
potassium transport via uniport reversible (facilitated diffusion) | potassium [extracellular space] ⇌ potassium [cytosol] | several | - | - | -
potassium proton antiporter irreversible | H+ [extracellular space] + potassium [cytosol] → H+ [cytosol] + potassium [extracellular space] | several | - | (K5G_RS0107760 or I6L88_RS01230) or (K5G_RS0107755 or K5G_RS0107080 or K5G_RS0107085) | -
magnesium transport via ABC system | ATP [cytosol] + H2O [cytosol] + magnesium [extracellular space] → ADP [cytosol] + H+ [cytosol] + magnesium [cytosol] + phosphate [cytosol] | several | 3.6.3.2 | - | -
magnesium transport in/out via permease (no H+) | magnesium [cytosol] ⇌ magnesium [extracellular space] | several | - | I6L88_RS00540 or K5G_RS0108335 | -